SRR9219823.asm1 (Gibbons-Lab/2021_microbiome_course_data): Energy Production and Conversion
Organism: an organism or community that the file does not name
11 reactions and 9 genes.
The model file names no subsystems; reactions are grouped by the subsystem or pathway that their identifiers have in BiGG, VMH, KEGG or MetaCyc, so a group may be only a fragment of its pathway.

1. Salicin 6-phosphate glucohydrolase (6PHBG2)
   H2O + Salicin 6-phosphate ⇌ 2-(Hydroxymethyl)phenol + Beta D glucose 6 phosphate  (cytosol)
   Genes: k141_46_65

2. Acylphosphatase (2) (ACYP_3)
   Acetyl phosphate + H2O → Acetate + H+ + Phosphate  (cytosol)
   Genes: k141_20_7

3. Acetyl-CoA synthetase (ACS_1)
   Acetate + ATP + Coenzyme A → Acetyl-CoA + AMP + Diphosphate  (cytosol)
   Genes: k141_116_69

4. Isocitrate:NADP+ oxidoreductase (decarboxylating) (ICITRED)
   Isocitrate + Nicotinamide adenine dinucleotide phosphate ⇌ H+ + Nicotinamide adenine dinucleotide phosphate - reduced + Oxalosuccinate  (cytosol)
   Genes: k141_135_89

5. Oxalosuccinate carboxy-lyase (2-oxoglutarate-forming) (OSUCCL)
   H+ + Oxalosuccinate → 2-Oxoglutarate + CO2  (cytosol)
   Genes: k141_135_89

6. Lactate-quinone oxidoreductase (L_LACD3_1)
   L-Lactate + Menaquinone 7 → Menaquinol 7 + Pyruvate  (cytosol)
   Genes: k141_102_160

7. Pyruvate:menaquinone oxidoreductase (POX3)
   H2O + Menaquinone 7 + Pyruvate → Acetate + CO2 + Menaquinol 7  (cytosol)
   Genes: k141_77_60

8. Malate dehydrogenase (menaquinone 7 as acceptor) (MDH3_1)
   L-Malate + Menaquinone 7 → Menaquinol 7 + Oxaloacetate  (cytosol)
   Genes: k141_102_160

9. Phosphofructokinase (s7p) (PFK_4)
   ATP + Sedoheptulose 7-phosphate → ADP + Sedoheptulose 1,7-bisphosphate + H+  (cytosol)
   Genes: k141_43_68

10. Glyceraldehyde-3-phosphate dehydrogenase (GAPD_1)
   Glyceraldehyde 3-phosphate + Nicotinamide adenine dinucleotide + Phosphate → 3-Phospho-D-glyceroyl phosphate + Nicotinamide adenine dinucleotide - reduced + H+  (cytosol)
   Genes: k141_131_11

11. Glyceraldehyde-3-phosphate dehydrogenase (NADP) (GAPDy)
   3-Phospho-D-glyceroyl phosphate + Nicotinamide adenine dinucleotide phosphate - reduced + H+ → Glyceraldehyde 3-phosphate + Nicotinamide adenine dinucleotide phosphate + Phosphate  (cytosol)
   Genes: k141_46_88

Genes: k141_46_65, k141_116_69, k141_20_7, k141_131_11, k141_46_88, k141_135_89, k141_102_160, k141_43_68, k141_77_60